One subsystem of filtered-Reactions.tbl (DriesClose/Validation-PaRMMoSaHN), a genome-scale metabolic model of an organism or community that the file does not name: 43 reactions and 23 genes.

reaction | equation | compartment | EC | gene rule | PMID
ATP:D-glucose 6-phosphotransferase | ATP + D-Glucose → H+ + ADP + D-glucose-6-phosphate | cytosol | 2.7.1.1, 2.7.1.2 | HFBJIN_24080 or HFBJIN_24985 | -
D-glucose-6-phosphate aldose-ketose-isomerase | D-glucose-6-phosphate ⇌ D-fructose-6-phosphate | cytosol | 5.3.1.9 | HFBJIN_01820 | -
beta-D-Glucose 6-phosphate ketol-isomerase | beta-D-Glucose 6-phosphate ⇌ D-fructose-6-phosphate | cytosol | 5.3.1.9 | HFBJIN_01820 | -
alpha-D-Glucose 6-phosphate ketol-isomerase | D-glucose-6-phosphate ⇌ beta-D-Glucose 6-phosphate | cytosol | 5.3.1.9 | HFBJIN_01820 | -
2-phospho-D-glycerate hydro-lyase (phosphoenolpyruvate-forming) | 2-Phospho-D-glycerate ⇌ H2O + Phosphoenolpyruvate | cytosol | 4.2.1.11 | HFBJIN_03275 or HFBJIN_14035 | -
ATP:pyruvate 2-O-phosphotransferase | H+ + ADP + Phosphoenolpyruvate → Pyruvate + ATP | cytosol | 2.7.1.40 | HFBJIN_02740 or HFBJIN_24670 | -
(S)-Lactate:NAD+ oxidoreductase | NAD + L-Lactate ⇌ H+ + Pyruvate + NADH | cytosol | 1.1.1.27 | HFBJIN_05510 or HFBJIN_14420 or HFBJIN_20700 or HFBJIN_25060 | -
GTP:pyruvate 2-O-phosphotransferase | H+ + Phosphoenolpyruvate + GDP → Pyruvate + GTP | cytosol | 2.7.1.40 | HFBJIN_02740 or HFBJIN_24670 | -
CTP:pyruvate 2-O-phosphotransferase | H+ + Phosphoenolpyruvate + CDP → Pyruvate + CTP | cytosol | 2.7.1.40 | HFBJIN_02740 or HFBJIN_24670 | -
UTP:pyruvate 2-O-phosphotransferase | H+ + UDP + Phosphoenolpyruvate → Pyruvate + UTP | cytosol | 2.7.1.40 | HFBJIN_02740 or HFBJIN_24670 | -
ITP:pyruvate 2-O-phosphotransferase | H+ + Phosphoenolpyruvate + IDP → Pyruvate + ITP | cytosol | 2.7.1.40 | HFBJIN_02740 or HFBJIN_24670 | -
dATP:pyruvate 2-O-phosphotransferase | H+ + Phosphoenolpyruvate + dADP → Pyruvate + dATP | cytosol | 2.7.1.40 | HFBJIN_02740 or HFBJIN_24670 | -
dGTP:pyruvate 2-O-phosphotransferase | H+ + Phosphoenolpyruvate + dGDP → Pyruvate + dGTP | cytosol | 2.7.1.40 | HFBJIN_02740 or HFBJIN_24670 | -
NTP:pyruvate O2-phosphotransferase | H+ + Phosphoenolpyruvate + NDP → Pyruvate + NTP | cytosol | 2.7.1.40 | HFBJIN_02740 or HFBJIN_24670 | -
Ethanol:NAD+ oxidoreductase | NAD + Ethanol ⇌ H+ + NADH + Acetaldehyde | cytosol | 1.1.1.1 | HFBJIN_01535 or HFBJIN_08875 or HFBJIN_11365 | -
acetaldehyde:NAD+ oxidoreductase (CoA-acetylating) | NAD + CoA + Acetaldehyde ⇌ H+ + NADH + Acetyl-CoA | cytosol | 1.2.1.10 | HFBJIN_01535 or HFBJIN_08875 or HFBJIN_11365 | -
acetyl-CoA:phosphate acetyltransferase | Phosphate + Acetyl-CoA ⇌ CoA + Acetylphosphate | cytosol | 2.3.1.8 | HFBJIN_06550 | -
Glycerol:NAD+ oxidoreductase | NAD + Glycerol ⇌ H+ + NADH + D-Glyceraldehyde | cytosol | 1.1.1.1 | HFBJIN_01535 or HFBJIN_08875 or HFBJIN_09995 or HFBJIN_11365 or HFBJIN_12605 or HFBJIN_20295 | -
D-Glyceraldehyde-3-phosphate:NAD+ oxidoreductase(phosphorylating) | Phosphate + NAD + Glyceraldehyde3-phosphate ⇌ H+ + NADH + 1,3-Bisphospho-D-glycerate | cytosol | 1.2.1.12 | HFBJIN_03250 | -
ATP:3-phospho-D-glycerate 1-phosphotransferase | ATP + 3-Phosphoglycerate ⇌ ADP + 1,3-Bisphospho-D-glycerate | cytosol | 2.7.2.3 | HFBJIN_03255 | -
butanal:NAD+ oxidoreductase (CoA-acylating) | NAD + CoA + Butanal ⇌ H+ + NADH + Butyryl-CoA | cytosol | 1.2.1.57 | HFBJIN_01535 or HFBJIN_08875 or HFBJIN_11365 | -
D-Ribulose-5-phosphate 3-epimerase | D-Ribulose5-phosphate ⇌ D-Xylulose5-phosphate | cytosol | 5.1.3.1 | HFBJIN_03000 or HFBJIN_06495 | -
ATP:beta-D-glucose 6-phosphotransferase | beta-D-Glucose + ATP → H+ + ADP + beta-D-Glucose 6-phosphate | cytosol | 2.7.1.1, 2.7.1.2 | HFBJIN_24080 or HFBJIN_24985 | -
Retinol:NAD+ oxidoreductase | NAD + Retinol ⇌ H+ + NADH + Retinal | cytosol | 1.1.1.1 | HFBJIN_01535 or HFBJIN_08875 or HFBJIN_11365 | -
Propane-1,3-diol:NAD+ 1-oxidoreductase | H+ + NADH + Propanal ⇌ NAD + Optal | cytosol | 1.1.1.1 | HFBJIN_01535 or HFBJIN_08875 or HFBJIN_10130 or HFBJIN_11365 | -
Phenylethylalcohol:NAD+ oxidoreductase | NAD + 2-phenylethanol ⇌ H+ + NADH + alpha-Tolualdehyde | cytosol | 1.1.1.1 | HFBJIN_01535 or HFBJIN_08875 or HFBJIN_11365 | -
3-Mercaptolactate:NAD+ oxidoreductase | NAD + 3-Mercaptolactate ⇌ H+ + NADH + Mercaptopyruvate | cytosol | 1.1.1.27 | HFBJIN_05510 or HFBJIN_14420 or HFBJIN_20700 or HFBJIN_25060 | -
3-Phospho-D-erythronate hydro-lyase | 3-Phospho-D-erythronate ⇌ H2O + Phosphoenol-4-deoxy-3-tetrulosonate | cytosol | 4.2.1.11 | HFBJIN_03275 or HFBJIN_14035 | -
4-Hydroxyphenylethanol:NAD+ oxidoreductase | NAD + Tyrosol ⇌ H+ + NADH + 4-Hydroxyphenylacetaldehyde | cytosol | 1.1.1.1 | HFBJIN_01535 or HFBJIN_08875 or HFBJIN_11365 | -
rxn03282 | NAD + 5beta-Cholestane-3alpha,7alpha,26-triol ⇌ H+ + NADH + 3alpha,7alpha-Dihydroxy-5beta-cholestan-26-al | cytosol | 1.1.1.1 | HFBJIN_01535 or HFBJIN_08875 or HFBJIN_11365 | -
3,4-Dihydroxyphenylethyleneglycol:NAD+ oxidoreductase | NAD + 3,4-Dihydroxyphenylethyleneglycol ⇌ H+ + NADH + 3,4-Dihydroxymandelaldehyde | cytosol | 1.1.1.1 | HFBJIN_01535 or HFBJIN_08875 or HFBJIN_11365 | -
3-Methylbutanol:NAD(P) oxidoreductase | NAD + Isoamyl alcohol ⇌ H+ + NADH + 3-Methylbutanal | cytosol | 1.1.1.1 | HFBJIN_01535 or HFBJIN_08875 or HFBJIN_11365 | -
1-hydroxymethylnaphthalene:NAD+ oxidoreductase | NAD + 1-Naphthalenemethanol ⇌ H+ + NADH + 1-Naphthaldehyde | cytosol | 1.1.1.1 | HFBJIN_01535 or HFBJIN_08875 or HFBJIN_11365 | -
(2-naphthyl)methanol:NAD+ oxidoreductase | NAD + (2-Naphthyl)methanol ⇌ H+ + NADH + 2-Naphthaldehyde | cytosol | 1.1.1.1 | HFBJIN_01535 or HFBJIN_08875 or HFBJIN_11365 | -
Trichloroethanol:NAD+ oxidoreductase | H+ + NADH + Chloral hydrate → H2O + NAD + Trichloroethanol | cytosol | 1.1.1.1 | HFBJIN_01535 or HFBJIN_08875 or HFBJIN_11365 | -
alcophosphamide:NAD+ oxidoreductase | H+ + NADH + Aldophosphamide ⇌ NAD + Alcophosphamide | cytosol | 1.1.1.1 | HFBJIN_01535 or HFBJIN_08875 or HFBJIN_11365 | -
2-phenyl-1,3-propanediol monocarbamate:NAD+ oxidoreductase | NAD + 2-Phenyl-1,3-propanediol monocarbamate ⇌ H+ + NADH + 3-Carbamoyl-2-phenylpropionaldehyde | cytosol | 1.1.1.1 | HFBJIN_01535 or HFBJIN_08875 or HFBJIN_11365 | -
4-hydroxy-5-phenyltetrahydro-1,3-oxazin-2-one:NAD+ oxidoreductase | NAD + 4-Hydroxy-5-phenyltetrahydro-1,3-oxazin-2-one ⇌ H+ + NADH + 5-Phenyl-1,3-oxazinane-2,4-dione | cytosol | 1.1.1.1 | HFBJIN_01535 or HFBJIN_08875 or HFBJIN_11365 | -
trans-3-Chloro-2-propene-1-ol:NAD+ oxidoreductase | NAD + trans-3-Chloro-2-propene-1-ol ⇌ H+ + NADH + 3-Chloroallyl aldehyde | cytosol | 1.1.1.1 | HFBJIN_01535 or HFBJIN_08875 or HFBJIN_11365 | -
cis-3-Chloro-2-propene-1-ol:NAD+ oxidoreductase | NAD + cis-3-Chloro-2-propene-1-ol ⇌ H+ + NADH + cis-3-Chloroallyl aldehyde | cytosol | 1.1.1.1 | HFBJIN_01535 or HFBJIN_08875 or HFBJIN_11365 | -
ATP:alpha-D-glucose 6-phosphotransferase | ATP + ALPHA-D-GLUCOSE → H+ + ADP + 6-O-phosphonato-alpha-D-glucopyranose | cytosol | 2.7.1.1, 2.7.1.2 | HFBJIN_24080 or HFBJIN_24985 | -
alpha-D-Glucose 6-phosphate ketol-isomerase | 6-O-phosphonato-alpha-D-glucopyranose ⇌ 6-O-phosphonato-beta-D-fructofuranose | cytosol | 5.3.1.9 | HFBJIN_01820 | -
Ribulose Phosphate 3 Epimerase | L-ribulose-5-phosphate ⇌ L-Xylulose 5-phosphate | cytosol | 5.1.3.1 | HFBJIN_03000 or HFBJIN_06495 | -

Genes: HFBJIN_02740, HFBJIN_24670, HFBJIN_01535, HFBJIN_08875, HFBJIN_11365, HFBJIN_06550, HFBJIN_24080, HFBJIN_24985, HFBJIN_03275, HFBJIN_14035, HFBJIN_05510, HFBJIN_14420, HFBJIN_20700, HFBJIN_25060, HFBJIN_01820, HFBJIN_09995, HFBJIN_12605, HFBJIN_20295, HFBJIN_03250, HFBJIN_03255, HFBJIN_03000, HFBJIN_06495, HFBJIN_10130

Subsystem: heterolactic fermentation